Secondary Metabolites: Valine and L-Leucine Biosynthesis from Pyruvate (SMP0466699)

Organism: Butyricimonas synergistica DSM 23225
Category: Metabolite Pathway / Metabolic
Propagated by homology from SMP0000994

Description
The biosynthesis of Valine and L-leucine from pyruvic acid starts with pyruvic acid interacting with a hydrogen ion through a acetolactate synthase / acetohydroxybutanoate synthase resulting in a release of a carbon dioxide, a (S)-2-acetolactate. The latter compound then interacts with a hydrogen ion through a NADPH-driven acetohydroxy acid isomeroreductase resulting in the release of a NADP, a (R) 2,3-dihydroxy-3-methylvalerate. The latter compound is then dehydrated by a dihydroxy acid dehydratase resulting in the release of a water molecule an 3-methyl-2-oxovaleric acid. The 3-methyl-2-oxovaleric acid can produce an L-valine by interacting with a L-glutamic acid through a Valine Transaminase resulting in the release of a Oxoglutaric acid and a L-valine. The 3-methyl-2-oxovaleric acid then interacts with an acetyl-CoA and a water molecule through a 2-isopropylmalate synthase resulting in the release of a hydrogen ion, a Coenzyme A and a 2-Isopropylmalic acid. The isopropylimalic acid is then hydrated by interacting with a isopropylmalate isomerase resulting in a 3-isopropylmalate. This compound then interacts with an NAD driven 3-isopropylmalate dehydrogenase resulting in a NADH, a hydrogen ion and a 2-isopropyl-3-oxosuccinate. The latter compound then interacts with hydrogen ion spontaneously resulting in a carbon dioxide and a ketoleucine. The ketoleucine then interacts with a L-glutamic acid through a branched-chain amino-acid aminotransferase resulting in the oxoglutaric acid and L-leucine.